Butanoate metabolism in Escherichia coli ARS4 2123
Subsystem of AGORA2 Escherichia coli ARS4 2123, a genome-scale metabolic model of Escherichia coli ARS4 2123, version 2.01. It holds 9 reactions and 10 genes.

reaction | equation | compartment | EC | gene rule | PMID
3HBCOAE: (S)-3-Hydroxybutanoyl-coa[c] 3-epimerase | (S)-3-hydroxybutanoyl-CoA(4-) ⇌ (R)-3-hydroxybutanoyl-CoA(4-) | cytosol | 5.1.2.3 | (ECARS42123_RS10800 or ECARS42123_RS03285) or (ECARS42123_RS10800 or ECARS42123_RS03285) | -
ACACCTr: Acetyl-CoA:acetoacetyl-CoA transferase, reversible | Acetoacetyl-CoA + Acetate ⇌ Acetoacetate + Acetyl-CoA | cytosol | 2.8.3.8 | (ECARS42123_RS11370 or ECARS42123_RS13955) and (ECARS42123_RS13955 or ECARS42123_RS11375) | -
BDH: (R)-3-Hydroxybutanoate:NAD+ oxidoreductase | (R)-3-hydroxybutyrate + NAD+ ⇌ Acetoacetate + H+ + NADH | cytosol | 1.1.1.30 | ECARS42123_RS08690 | -
BUTCTr: Acetyl-CoA:butyrate-CoA transferase, reversible | Acetate + Butanoyl-CoA ⇌ Acetyl-CoA + Butyrate | cytosol | 2.8.3.8 | (ECARS42123_RS13955 or ECARS42123_RS11370) and (ECARS42123_RS13955 or ECARS42123_RS11375) | -
GLUTCOADH2: glutaryl-CoA dehydrogenase | FAD + glutaryl-CoA(5-) + H+ → crotonoyl-CoA(4-) + CO2 + FADH2 | cytosol | 1.3.8.6 | - | -
ACOAD1: acyl-CoA dehydrogenase (butanoyl-CoA) | crotonoyl-CoA(4-) + H+ + NADH ⇌ Butanoyl-CoA + NAD+ | cytosol | 1.3.8.1 | ECARS42123_RS21680 | -
ACOAD1fi: acyl-CoA dehydrogenase (butanoyl-CoA) | Butanoyl-CoA + FAD → crotonoyl-CoA(4-) + FADH2 | cytosol | - | WP_072141153.1 | -
SSALxr: succinate-semialdehyde dehydrogenase (NAD), reversible | H2O + NAD+ + Succinic semialdehyde ⇌ 2 H+ + NADH + Succinate | cytosol | 1.2.1.16, 1.2.1.24 | ECARS42123_RS14600 | -
SSALyr: succinate-semialdehyde dehydrogenase (NADP), reversible | H2O + NADP+ + Succinic semialdehyde ⇌ 2 H+ + NADPH + Succinate | cytosol | 1.2.1.16 | ECARS42123_RS09090 | -

Genes: ECARS42123_RS10800, ECARS42123_RS03285, ECARS42123_RS11370, ECARS42123_RS13955, ECARS42123_RS11375, ECARS42123_RS21680, WP_072141153.1, ECARS42123_RS08690, ECARS42123_RS14600, ECARS42123_RS09090